One subsystem of AGORA 1.03 Ruminococcus sp. 5_1_39BFAA, a genome-scale metabolic model of Ruminococcus sp. 5_1_39BFAA: 3 reactions and 7 genes.

1. AMP,sulfite:(FAD) oxidoreductase
   AMP + FAD + 2 H+ + Sulfite <=> 5-adenylyl sulfate(2-) + FADH2  (cytosol)
   Genes: 457412.4.peg.1553 and 457412.4.peg.1554

2. Sulfate adenyltransferase, EC 2.7.7.4
   ATP + GTP + H2O + sulfate => 5-adenylyl sulfate(2-) + GDP + phosphate + Diphosphate  (cytosol)
   Genes: 457412.4.peg.1551 and 457412.4.peg.1552

3. Thioredoxin reductase (EC 1.8.1.9)
   H+ + NADPH + Oxidized thioredoxin <=> NADP+ + Reduced thioredoxin  (cytosol)
   Genes: 457412.4.peg.1616 or 457412.4.peg.1674 or 457412.4.peg.3371

Subsystem: Sulfur metabolism